One subsystem of AGORA 1.03 Prevotella brevis ATCC 19188, a genome-scale metabolic model of Prevotella brevis ATCC 19188: 6 reactions and 5 genes.

reaction | equation | compartment | EC | gene rule | PMID
L,L-diaminopimelate aminotransferase | LL-2,6-Diaminoheptanedioate + 2-Oxoglutarate <-> L-glutamate(1-) + H2O + H+ + 2,3,4,5-Tetrahydrodipicolinate | cytosol | - | g.242253.CDS.749 or g.242253.CDS.600 | -
Dihydrodipicolinate reductase (NADPH), reversible | 2,3-Dihydrodipicolinate + H+ + NADPH <-> NADP+ + 2,3,4,5-Tetrahydrodipicolinate | cytosol | - | - | -
Lysine biosynthesis AAA pathway 2/AcetylCoA to Lysine | N2-Acetyl-L-aminoadipyl-delta-phosphate + NADPH -> N2-Acetyl-L-aminoadipate semialdehyde + NADP+ + phosphate | cytosol | - | g.242253.CDS.1332 | -
diaminopimelate epimerase | LL-2,6-Diaminoheptanedioate <-> meso-2,6-Diaminoheptanedioate | cytosol | 5.1.1.7 | g.242253.CDS.598 | -
diaminopimelate decarboxylase | meso-2,6-Diaminoheptanedioate + H+ -> CO2 + L-lysinium(1+) | cytosol | 4.1.1.20 | g.242253.CDS.1973 | -
L-2-Amino-6-oxopimelate conversion to 2,3,4,5-Tetrahydrodipicolinate (spontaneous) | L-2-Amino-6-oxopimelate -> H2O + H+ + 2,3,4,5-Tetrahydrodipicolinate | cytosol | - | unknown gene | -

Genes: g.242253.CDS.749, g.242253.CDS.600, g.242253.CDS.1332, g.242253.CDS.1973, g.242253.CDS.598

Subsystem: Lysine metabolism